Streptomycin biosynthesis in Lactobacillus delbrueckii
Subsystem of Lactobacillus_delbrueckii_subsp__bulgaricus_ATCC_11842_SEED_model (Waschina/gapseqEval), a genome-scale metabolic model of Lactobacillus delbrueckii. It holds 5 reactions and 6 genes.
The model file names no subsystems; reactions are grouped by the subsystem or pathway that their identifiers have in BiGG, VMH, KEGG or MetaCyc, so a group may be only a fragment of its pathway.

1. dTDP-4-dehydro-6-deoxy-D-glucose 3,5-epimerase (rxn02000_c0), EC 5.1.3.13
   dTDP-4-oxo-6-deoxy-D-glucose ⇌ dTDP-4-oxo-L-rhamnose  (cytosol_0)
   Genes: fig|390333.7.peg.1737

2. dTDP-6-deoxy-L-mannose:NADP+ 4-oxidoreductase (rxn02003_c0), EC 1.1.1.133
   NADP + dTDP-rhamnose ⇌ NADPH + H+ + dTDP-4-oxo-L-rhamnose  (cytosol_0)
   Genes: fig|390333.7.peg.1736 or fig|390333.7.peg.1736

3. dTTP:alpha-D-glucose-1-phosphate thymidylyltransferase (rxn01675_c0), EC 2.7.7.24
   Glucose-1-phosphate + TTP ⇌ PPi + dTDPglucose  (cytosol_0)
   Genes: fig|390333.7.peg.1522

4. ATP:streptomycin 6-phosphotransferase (rxn01593_c0), EC 2.7.1.72
   ATP + Streptomycin ⇌ ADP + Streptomycin 6-phosphate  (cytosol_0)
   Genes: fig|390333.7.peg.1923 or fig|390333.7.peg.1922

5. ATP:D-glucose 6-phosphotransferase (rxn00216_c0), EC 2.7.1.1, 2.7.1.2
   ATP + D-Glucose ⇌ ADP + H+ + D-glucose-6-phosphate  (cytosol_0)
   Genes: fig|390333.7.peg.102

Genes: fig|390333.7.peg.1737, fig|390333.7.peg.1522, fig|390333.7.peg.1923, fig|390333.7.peg.1922, fig|390333.7.peg.102, fig|390333.7.peg.1736